S. aureus iSB619 (desmondlun/MOST): Purine and Pyrimidine Biosynthesis
Organism: Staphylococcus aureus subsp. aureus N315
54 reactions and 34 genes.

1. adenylate kinase (ADK1), EC 2.7.4.3
   AMP + ATP <-> 2 ADP  (model)
   Genes: SA2027

2. phosphoribosylaminoimidazole carboxylase (AIRC2), EC 6.3.4.18
   5-amino-1-(5-phospho-D-ribosyl)imidazole + ATP + Bicarbonate -> 5-phosphoribosyl-5-carboxyaminoimidazole + ADP + H+ + Phosphate  (model)
   Genes: SA0917

3. phosphoribosylaminoimidazole carboxylase (mutase rxn) (AIRC3), EC 5.4.99.18
   5-amino-1-(5-phospho-D-ribosyl)imidazole-4-carboxylate <-> 5-phosphoribosyl-5-carboxyaminoimidazole  (model)
   Genes: SA0916

4. cytidylate kinase (CMP) (CYTK1), EC 2.7.4.14
   ATP + CMP <-> ADP + CDP  (model)
   Genes: SA1309

5. nucleoside-diphosphate kinase (ATP:CDP) (NDPK3), EC 2.7.4.6
   ATP + CDP <-> ADP + CTP  (model)
   Genes: SA1301

6. ribonucleoside-triphosphate reductase (CTP) (RNTR3), EC 1.17.4.2
   CTP + Reduced thioredoxin -> dCTP + H2O + Oxidized thioredoxin  (model)
   Genes: SA2410

7. nucleoside-diphosphate kinase (ATP:dCDP) (NDPK7), EC 2.7.4.6
   ATP + dCDP <-> ADP + dCTP  (model)
   Genes: SA1301

8. ribonucleoside-diphosphate reductase (CDP) (RNDR3), EC 1.17.4.1
   CDP + Reduced thioredoxin -> dCDP + H2O + Oxidized thioredoxin  (model)
   Genes: (SA0687) and (SA0686)

9. cytidylate kinase (dCMP) (CYTK2), EC 2.7.4.14
   ATP + dCMP <-> ADP + dCDP  (model)
   Genes: SA1309

10. dihydroorotase (DHORTS), EC 3.5.2.3
   (S)-Dihydroorotate + H2O <-> N-Carbamoyl-L-aspartate + H+  (model)
   Genes: SA1044

11. deoxyuridine kinase (ATP:Deoxyuridine) (DURIK1), EC 2.7.1.145, 2.7.1.21
   ATP + Deoxyuridine -> ADP + dUMP + H+  (model)
   Genes: SA1921

12. deoxyuridine phosphorylase (DURIPP), EC 2.4.2.1, 2.4.2.2, 2.4.2.3
   Deoxyuridine + Phosphate <-> 2-Deoxy-D-ribose 1-phosphate + Uracil  (model)
   Genes: SA1940 or SA0131

13. purine-nucleoside phosphorylase (Deoxyadenosine) (PUNP2), EC 2.4.2.1
   Deoxyadenosine + Phosphate <-> 2-Deoxy-D-ribose 1-phosphate + Adenine  (model)
   Genes: SA1940 or SA0131

14. adenine phosphoribosyltransferase (ADPT), EC 2.4.2.7
   Adenine + 5-Phospho-alpha-D-ribose 1-diphosphate -> AMP + Diphosphate  (model)
   Genes: SA1461

15. purine-nucleoside phosphorylase (Adenosine) (PUNP1), EC 2.4.2.1
   Adenosine + Phosphate <-> Adenine + alpha-D-Ribose 1-phosphate  (model)
   Genes: SA1940 or SA0131

16. pyrimidine-nucleoside phosphorylase (cytosine) (PYNP1), EC 2.4.2.2
   Cytosine + alpha-D-Ribose 1-phosphate -> Cytidine + Phosphate  (model)
   Genes: SA1938

17. cytidine deaminase (CYTD), EC 3.5.4.5
   Cytidine + H+ + H2O -> Ammonium + Uridine  (model)
   Genes: SA1397

18. uridine kinase (ATP:Uridine) (URIK1), EC 2.7.1.48
   ATP + Uridine -> ADP + H+ + UMP  (model)
   Genes: SA1439

19. UMP kinase (UMPK), EC 2.7.4.14
   ATP + UMP <-> ADP + UDP  (model)
   Genes: SA1309

20. uracil phosphoribosyltransferase (r) (UPPRTr), EC 2.4.2.9
   5-Phospho-alpha-D-ribose 1-diphosphate + Uracil <-> Diphosphate + UMP  (model)
   Genes: (SA1041) or (SA1914)

21. uridine kinase (GTP:Uridine) (URIK2), EC 2.7.1.48
   GTP + Uridine -> GDP + H+ + UMP  (model)
   Genes: SA1439

22. uridine kinase (ITP:Uridine) (URIK3), EC 2.7.1.48
   ITP + Uridine -> H+ + IDP + UMP  (model)
   Genes: SA1439

23. nucleoside-diphosphate kinase (ATP:IDP) (NDPK9), EC 2.7.4.6
   ATP + IDP <-> ADP + ITP  (model)
   Genes: SA1301

24. cytidine kinase (GTP) (CYTDK2), EC 2.7.1.213, 2.7.1.48
   Cytidine + GTP -> CMP + GDP + H+  (model)
   Genes: SA1439

25. GTP diphosphokinase (GTPDPK), EC 2.7.6.5
   ATP + GTP -> AMP + Guanosine 3'-diphosphate 5'-triphosphate + H+  (model)
   Genes: SA1460 or SA0864

26. nucleoside-diphosphate kinase (ATP:GDP) (NDPK1), EC 2.7.4.6
   ATP + GDP <-> ADP + GTP  (model)
   Genes: SA1301

27. nucleoside-diphosphate kinase (ATP:UDP) (NDPK2), EC 2.7.4.6
   ATP + UDP <-> ADP + UTP  (model)
   Genes: SA1301

28. orotidine-5'-phosphate decarboxylase (OMPDC), EC 4.1.1.23
   H+ + Orotidine 5'-phosphate -> CO2 + UMP  (model)
   Genes: SA1047

29. orotate phosphoribosyltransferase (ORPT), EC 2.4.2.10
   Orotidine 5'-phosphate + Diphosphate <-> Orotate + 5-Phospho-alpha-D-ribose 1-diphosphate  (model)
   Genes: SA1048

30. ATP phosphoribosyltransferase (ATPPRT), EC 2.4.2.17
   ATP + 5-Phospho-alpha-D-ribose 1-diphosphate -> Diphosphate + 1-(5-Phosphoribosyl)-ATP  (model)
   Genes: SA2471

31. glutamine phosphoribosyldiphosphate amidotransferase (GLUPRT), EC 2.4.2.14
   L-Glutamine + H2O + 5-Phospho-alpha-D-ribose 1-diphosphate -> L-Glutamate + Diphosphate + 5-Phospho-beta-D-ribosylamine  (model)
   Genes: SA0922

32. phosphoribosylglycinamide synthetase (PRAGS), EC 6.3.4.13
   ATP + Glycine + 5-Phospho-beta-D-ribosylamine -> ADP + N1-(5-Phospho-D-ribosyl)glycinamide + H+ + Phosphate  (model)
   Genes: SA0926

33. guanine phosphoribosyltransferase (GUAPRT), EC 2.4.2.8
   Guanine + 5-Phospho-alpha-D-ribose 1-diphosphate -> GMP + Diphosphate  (model)
   Genes: SA1461

34. guanylate kinase (GMP:ATP) (GK1), EC 2.7.4.8
   ATP + GMP <-> ADP + GDP  (model)
   Genes: SA1052

35. hypoxanthine phosphoribosyltransferase (Hypoxanthine) (HXPRT), EC 2.4.2.8
   Hypoxanthine + 5-Phospho-alpha-D-ribose 1-diphosphate -> IMP + Diphosphate  (model)
   Genes: SA0468

36. adenylosuccinate synthase (ADSS), EC 6.3.4.4
   L-Aspartate + GTP + IMP -> N6-(1,2-Dicarboxyethyl)-AMP + GDP + 2 H+ + Phosphate  (model)
   Genes: SA0016

37. adenylosuccinate lyase (ADSL1), EC 4.3.2.2
   N6-(1,2-Dicarboxyethyl)-AMP -> AMP + Fumarate  (model)
   Genes: SA1724

38. adenylosuccinate lyase (ADSL2r), EC 4.3.2.2
   (S)-2-[5-Amino-1-(5-phospho-D-ribosyl)imidazole-4-carboxamido]succinate <-> 5-Amino-1-(5-Phospho-D-ribosyl)imidazole-4-carboxamide + Fumarate  (model)
   Genes: SA1724

39. IMP cyclohydrolase (IMPC), EC 3.5.4.10
   H2O + IMP <-> 5-Formamido-1-(5-phospho-D-ribosyl)imidazole-4-carboxamide  (model)
   Genes: SA0925

40. IMP dehydrogenase (IMPD), EC 1.1.1.205
   H2O + IMP + NAD+ -> H+ + NADH + Xanthosine 5'-phosphate  (model)
   Genes: SA0375

41. GMP synthase (GMPS2), EC 6.3.5.2
   ATP + L-Glutamine + H2O + Xanthosine 5'-phosphate -> AMP + L-Glutamate + GMP + 2 H+ + Diphosphate  (model)
   Genes: SA0376

42. phosphoribosylaminoimidazolesuccinocarboxamide synthase (PRASCS), EC 6.3.2.6
   5-amino-1-(5-phospho-D-ribosyl)imidazole-4-carboxylate + L-Aspartate + ATP <-> (S)-2-[5-Amino-1-(5-phospho-D-ribosyl)imidazole-4-carboxamido]succinate + ADP + H+ + Phosphate  (model)
   Genes: SA0918

43. ribonucleoside-diphosphate reductase (ADP) (RNDR1), EC 1.17.4.1
   ADP + Reduced thioredoxin -> dADP + H2O + Oxidized thioredoxin  (model)
   Genes: (SA0687) and (SA0686)

44. adenylate kinase (d form) (ADKd), EC 2.7.4.3
   dAMP + dATP <-> 2 dADP  (model)
   Genes: SA2027

45. nucleoside-diphosphate kinase (ATP:dADP) (NDPK8), EC 2.7.4.6
   ATP + dADP <-> ADP + dATP  (model)
   Genes: SA1301

46. ribonucleoside-diphosphate reductase (GDP) (RNDR2), EC 1.17.4.1
   GDP + Reduced thioredoxin -> dGDP + H2O + Oxidized thioredoxin  (model)
   Genes: (SA0687) and (SA0686)

47. nucleoside-diphosphate kinase (ATP:dGDP) (NDPK5), EC 2.7.4.6
   ATP + dGDP <-> ADP + dGTP  (model)
   Genes: SA1301

48. ribonucleoside-diphosphate reductase (UDP) (RNDR4), EC 1.17.4.1
   Reduced thioredoxin + UDP -> dUDP + H2O + Oxidized thioredoxin  (model)
   Genes: (SA0687) and (SA0686)

49. nucleoside-diphosphate kinase (ATP:dUDP) (NDPK6), EC 2.7.4.6
   ATP + dUDP <-> ADP + dUTP  (model)
   Genes: SA1301

50. ribonucleoside-triphosphate reductase (ATP) (RNTR1), EC 1.17.4.2
   ATP + Reduced thioredoxin -> dATP + H2O + Oxidized thioredoxin  (model)
   Genes: SA2410

51. ribonucleoside-triphosphate reductase (GTP) (RNTR2), EC 1.17.4.2
   GTP + Reduced thioredoxin -> dGTP + H2O + Oxidized thioredoxin  (model)
   Genes: SA2410

52. thymidine kinase (ATP:thymidine) (TMDK1), EC 2.7.1.21
   ATP + Thymidine -> ADP + dTMP + H+  (model)
   Genes: SA1921

53. dTMP kinase (DTMPK), EC 2.7.4.9
   ATP + dTMP <-> ADP + dTDP  (model)
   Genes: SA0440

54. nucleoside-diphosphate kinase (ATP:dTDP) (NDPK4), EC 2.7.4.6
   ATP + dTDP <-> ADP + dTTP  (model)
   Genes: SA1301

Genes: SA2027, SA1461, SA1724, SA0016, SA0917, SA0916, SA2471, SA1397, SA1439, SA1309, SA1044, SA0440, SA1921, SA1940, SA0131, SA1052, SA0922, SA0376, SA1460, SA0864, SA0468, SA0925, SA0375, SA1301, SA1047, SA1048, SA0926, SA0918, SA1938, SA0687, SA0686, SA2410, SA1041, SA1914